Pathway: Acarbose and validamycin biosynthesis - Klebsiella sp. PCX
KEGG pathway klx00525
Organism: Klebsiella sp. PCX (Prokaryotes > Bacteria > Enterobacteria > Klebsiella)
Projected from a reference pathway through KEGG orthologs, so not all of it need apply to this organism.
Only part of this genome's gene assignments is listed here.
Class: Metabolism > Biosynthesis of other secondary metabolites

Reactions:
- dTDP-glucose => dTDP-4-oxo-6-deoxy-D-glucose. dTDP-glucose <=> dTDP-4-oxo-6-deoxy-D-glucose + H2O (R06513, EC 4.2.1.46). Catalysed by dTDP-glucose 4,6-dehydratase: rffG (GQR96_00695), rfbB (GQR96_16420).
